Hyphomicrobium-nitrativorans (paromita98/RECONSTRUCTION-OF-GENOME-SCALE-METABOLIC-MODEL): estradiol biosynthesis I (via estrone)
Organism: Hyphomicrobium nitrativorans
6 reactions and 1 gene.

1. Estradiol-17beta:NAD+ 17-oxidoreductase, EC 1.1.1.62
   NAD + Estradiol ⇌ H+ + NADH + Estrone  (cytosol)
   Genes: NC_022997_1_1627094_1626354
   KEGG R02352; MetaNetX MNXR100722

2. Estradiol-17beta:NADP+ 17-oxidoreductase, EC 1.1.1.62
   NADP + Estradiol ⇌ H+ + NADPH + Estrone  (cytosol)
   Genes: NC_022997_1_1627094_1626354
   KEGG R02353; MetaNetX MNXR100715

3. Estriol:NAD+ 17-oxidoreductase, EC 1.1.1.62
   NAD + Estriol ⇌ H+ + NADH + 16alpha-Hydroxyestrone  (cytosol)
   Genes: NC_022997_1_1627094_1626354
   KEGG R04681; MetaNetX MNXR109041

4. Estriol:NADP+ 17-oxidoreductase, EC 1.1.1.62
   NADP + Estriol ⇌ H+ + NADPH + 16alpha-Hydroxyestrone  (cytosol)
   Genes: NC_022997_1_1627094_1626354
   KEGG R04682; MetaNetX MNXR109042

5. 11beta,17beta-dihydroxy-4-androsten-3-one:NAD+ 17-oxidoreductase, EC 1.1.1.62
   NAD + 11beta-Hydroxytestosterone ⇌ H+ + NADH + 4-Androsten-11beta-ol-3,17-dione  (cytosol)
   Genes: NC_022997_1_1627094_1626354
   KEGG R08945; MetaNetX MNXR112435

6. 11beta,17beta-dihydroxy-4-androsten-3-one:NADP+ 17-oxidoreductase, EC 1.1.1.62
   NADP + 11beta-Hydroxytestosterone ⇌ H+ + NADPH + 4-Androsten-11beta-ol-3,17-dione  (cytosol)
   Genes: NC_022997_1_1627094_1626354
   KEGG R08980; MetaNetX MNXR112467